# Glycolysis / Gluconeogenesis - Rhodococcus sp. DK176
KEGG pathway rhde00010
Organism: Rhodococcus sp. DK176
Genes are placed on KEGG's reference pathway by orthology. The organism may not use every step.
Only part of this genome's gene assignments is listed here.
Class: Metabolism > Carbohydrate metabolism

Glycolysis is the process of converting glucose into pyruvate and generating small amounts of ATP (energy) and NADH (reducing power). It is a central pathway that produces important precursor metabolites: six-carbon compounds of glucose-6P and fructose-6P and three-carbon compounds of glycerone-P, glyceraldehyde-3P, glycerate-3P, phosphoenolpyruvate, and pyruvate. Acetyl-CoA, another important precursor metabolite, is produced by oxidative decarboxylation of pyruvate. When the enzyme genes of this pathway are examined in completely sequenced genomes, the reaction steps of three-carbon compounds from glycerone-P to pyruvate form a conserved core module, which is found in almost all organisms and which sometimes contains operon structures in bacterial genomes. Gluconeogenesis is a synthesis pathway of glucose from noncarbohydrate precursors. It is essentially a reversal of glycolysis with minor variations of alternative paths.

Reactions:
alpha-D-Glucose => alpha-D-Glucose 6-phosphate. Polyphosphate + alpha-D-Glucose <=> Polyphosphate + alpha-D-Glucose 6-phosphate (R02189, EC 2.7.1.63). Catalysed by polyphosphate glucokinase: ppgK (PSR88_34600).
Glycerone phosphate <=> D-Glyceraldehyde 3-phosphate. D-Glyceraldehyde 3-phosphate <=> Glycerone phosphate (R01015, EC 5.3.1.1). Catalysed by triosephosphate isomerase (TIM): tpiA (PSR88_36245).
Phosphoenolpyruvate => Pyruvate. ATP + Pyruvate <=> ADP + Phosphoenolpyruvate (R00200, EC 2.7.1.40). Catalysed by pyruvate kinase: pyk (PSR88_05105), pyk (PSR88_12920), pyk (PSR88_16370), pyk (PSR88_24405).
D-Fructose 1,6-bisphosphate => D-Fructose 6-phosphate. D-Fructose 1,6-bisphosphate + H2O <=> D-Fructose 6-phosphate + Orthophosphate (R00762, EC 3.1.3.11). Catalysed by fructose-1,6-bisphosphatase II: glpX (PSR88_29760).
Enzyme N6-(dihydrolipoyl)lysine <=> Enzyme N6-(lipoyl)lysine. Enzyme N6-(dihydrolipoyl)lysine + NAD+ <=> Enzyme N6-(lipoyl)lysine + NADH + H+ (R07618, EC 1.8.1.4). Catalysed by dihydrolipoyl dehydrogenase: lpdA (PSR88_10805), lpdA (PSR88_15050), lpdA (PSR88_16890), lpdA (PSR88_17180), lpdA (PSR88_26810).
beta-D-Glucose => beta-D-Glucose 6-phosphate. Polyphosphate + beta-D-Glucose <=> Polyphosphate + beta-D-Glucose 6-phosphate (R02187, EC 2.7.1.63). Catalysed by polyphosphate glucokinase: ppgK.
Acetaldehyde <=> Acetate. Acetaldehyde + NADP+ + H2O <=> Acetate + NADPH + H+ (R00711, EC 1.2.1.-). Catalysed by aldehyde dehydrogenase: adh (PSR88_30860).
D-Glucose 1-phosphate <=> alpha-D-Glucose 6-phosphate (R00959, EC 5.4.2.2). Catalysed by phosphoglucomutase: pgm (PSR88_32620).
